P1_C10 (Mvgnu/glyclact): Nitrogen metabolism
Organism: an organism or community that the file does not name
17 reactions and 19 genes.
The model file names no subsystems; reactions are grouped by the subsystem or pathway that their identifiers have in BiGG, VMH, KEGG or MetaCyc, so a group may be only a fragment of its pathway.

1. 4-(2-Aminoethyl)-1,2-benzenediol:oxygen oxidoreductase(deaminating)(flavin-containing), EC 1.4.3.21, 1.4.3.4, 1.4.9.2, 1.4.99.4
   Dopamine + H2O + O2 → 3,4-Dihydroxyphenylacetaldehyde + Hydrogen peroxide + Ammonium  (periplasm)

2. Allantoinase, EC 3.5.2.5
   Allantoin + H2O → Allantoate + H+  (cytosol)

3. Carbamate kinase, EC 2.7.2.2
   ATP + CO2 + Ammonium ⇌ ADP + Carbamoyl phosphate + 2 H+  (cytosol)
   Genes: NLLLEJLF_02343 or NLLLEJLF_03615

4. Carboxylic acid dissociation
   CO2 + H2O ⇌ Carbonic acid  (cytosol)
   Genes: NLLLEJLF_03211

5. NADH:flavorubredoxin oxidoreductase, EC 1.7.1.14
   H+ + NADH + 2 Nitric oxide → H2O + Nitrous oxide + NAD+  (cytosol)
   Genes: NLLLEJLF_04669 or (NLLLEJLF_04668 and NLLLEJLF_04669)

6. Nitrous oxide reductase (nadh), EC 1.7.99.6
   H+ + Nitrous oxide + NADH → H2O + Nitrogen + NAD+  (cytosol)
   Genes: NLLLEJLF_02905

7. Nitrate reductase (Ubiquinol-8)
   Nitrate [periplasm] + Ubiquinol-8 [cytosol] → H2O [periplasm] + Nitrite [periplasm] + Ubiquinone-8 [cytosol]
   Genes: NLLLEJLF_03028 and NLLLEJLF_03029 and NLLLEJLF_03030 and NLLLEJLF_03031 and NLLLEJLF_03032

8. Nitrite Reductase (Ubiquinole-8, periplasm)
   2 H+ [periplasm] + Nitrite [periplasm] + 3 Ubiquinol-8 [cytosol] → 2 H2O [periplasm] + Ammonium [periplasm] + 3 Ubiquinone-8 [cytosol]
   Genes: (NLLLEJLF_04115 and NLLLEJLF_04117 and NLLLEJLF_04118) or (NLLLEJLF_04115 and NLLLEJLF_04116 and NLLLEJLF_04117 and NLLLEJLF_04118)

9. Nitrite Reductase (Menaquinole-8, periplasm)
   2 H+ [periplasm] + 3 Menaquinol 8 [cytosol] + Nitrite [periplasm] → 2 H2O [periplasm] + 3 Menaquinone 8 [cytosol] + Ammonium [periplasm]
   Genes: (NLLLEJLF_04115 and NLLLEJLF_04117 and NLLLEJLF_04118) or (NLLLEJLF_04115 and NLLLEJLF_04116 and NLLLEJLF_04117 and NLLLEJLF_04118)

10. Nitrate reductase (Menaquinol-8) (periplasm), EC 1.7.99.4
   Menaquinol 8 [cytosol] + Nitrate [periplasm] → H2O [periplasm] + Menaquinone 8 [cytosol] + Nitrite [periplasm]
   Genes: (NLLLEJLF_03028 and NLLLEJLF_03029 and NLLLEJLF_03032) or (NLLLEJLF_03028 and NLLLEJLF_03029 and NLLLEJLF_03032 and NLLLEJLF_03033)

11. Nitric oxide dioxygenase, EC 1.14.12.17
   NADH + 2 Nitric oxide + 2 O2 → H+ + NAD+ + 2 Nitrate  (cytosol)
   Genes: NLLLEJLF_03777

12. Nitrate reductase (Cytochrome c) periplasmic
   2 Ferrocytochrome C [cytosol] + 4 H+ [cytosol] + Nitrate [cytosol] → 2 Ferricytochrome c [cytosol] + H2O [cytosol] + 2 H+ [periplasm] + Nitrite [cytosol]

13. Nitric oxide dioxygenase, EC 1.14.12.17
   NADPH + 2 Nitric oxide + 2 O2 → H+ + NADP+ + 2 Nitrate  (cytosol)
   Genes: NLLLEJLF_03777

14. Tyramine:oxygen oxidoreductase(deaminating)(flavin-containing) (periplasm), EC 1.4.3.21, 1.4.3.22, 1.4.3.4, 1.4.9.2, 1.4.99.4
   H2O + O2 + Tyramine → 4-Hydroxyphenylacetaldehyde + Hydrogen peroxide + Ammonium  (periplasm)

15. Ureidoglycolate hydrolase, EC 3.5.1.116, 3.5.3.19
   H2O + 2 H+ + (-)-Ureidoglycolate → CO2 + Glyoxylate + 2 Ammonium  (cytosol)

16. Urea carboxylase, EC 6.3.4.6
   ATP + Bicarbonate + Urea ⇌ ADP + Allophanate + H+ + Phosphate  (cytosol)
   Genes: NLLLEJLF_00848

17. Allophanate hydrolase, EC 3.5.1.54
   Allophanate + H2O + 3 H+ → 2 CO2 + 2 Ammonium  (cytosol)
   Genes: NLLLEJLF_00847 or NLLLEJLF_00848 or (NLLLEJLF_00847 and NLLLEJLF_00848)